Aromatic Compound degradation in an organism or community that the file does not name
Subsystem of SRR9206475.asm1 (Gibbons-Lab/2021_microbiome_course_data), a genome-scale metabolic model of an organism or community that the file does not name. It holds 3 reactions and 2 genes.
The model file names no subsystems; reactions are grouped by the subsystem or pathway that their identifiers have in BiGG, VMH, KEGG or MetaCyc, so a group may be only a fragment of its pathway.

1. Benzoate CoA ligase (BCOALIG), EC 6.2.1.25
   ATP + Benzoate + Coenzyme A + 4 H+ → AMP + Benzoyl-CoA + Diphosphate  (cytosol)
   Genes: k141_146_16
   Rhea 10132, 10133; KEGG R01422; MetaNetX MNXR96223

2. Benzoylsuccinyl-CoA thiolase (BSCT)
   Coenzyme A + 4 H+ + O-Succinylbenzoyl-CoA ⇌ Benzoyl-CoA + Succinyl-CoA  (cytosol)
   MetaNetX MNXR96324

3. 2-[hydroxy(phenyl)methyl]-succinyl-CoA dehydrogenase (HMPSCD)
   (Hydroxymethylphenyl)succinyl-CoA + Nicotinamide adenine dinucleotide ⇌ H+ + Nicotinamide adenine dinucleotide - reduced + O-Succinylbenzoyl-CoA  (cytosol)
   Genes: k141_107_30
   MetaNetX MNXR100668

Genes: k141_146_16, k141_107_30